Alcanivorax-pacificus (paromita98/RECONSTRUCTION-OF-GENOME-SCALE-METABOLIC-MODEL), a genome-scale metabolic model of Isoalcanivorax pacificus: subsystems with one or two reactions (part 2 of 4)

L-glutamate degradation IX (via 4-aminobutanoate)
1. L-aspartate 1-carboxy-lyase (beta-alanine-forming), EC 4.1.1.11
   H+ + L-Aspartate → CO2 + beta-Alanine  (cytosol)
2. 3-Sulfo-L-alanine carboxy-lyase (taurine-forming), EC 4.1.1.29
   H+ + L-Cysteate → CO2 + Taurine  (cytosol)
   Genes: NZ_CP004387_1_88393_87206

beta-alanine biosynthesis III
1. L-aspartate 1-carboxy-lyase (beta-alanine-forming), EC 4.1.1.11
   H+ + L-Aspartate → CO2 + beta-Alanine  (cytosol)

PWY-8419
1. L-Aspartate ammonia-lyase, EC 4.3.1.1
   L-Aspartate → NH3 + Fumarate  (cytosol)
   Genes: NZ_CP004387_1_4141861_4140509

4-hydroxy-2-nonenal detoxification
1. glutathione gamma-glutamylaminopeptidase, EC 3.4.19.13
   H2O + GSH → L-Glutamate + Cys-Gly  (cytosol)
   Genes: NZ_CP004387_1_117918_116449

S-(6-hydroxy-4-methylhexan-4-yl)-L-cysteinylglycine biosynthesis
1. glutathione gamma-glutamylaminopeptidase, EC 3.4.19.13
   H2O + GSH → L-Glutamate + Cys-Gly  (cytosol)
   Genes: NZ_CP004387_1_117918_116449

indole glucosinolate activation (intact plant cell)
1. glutathione gamma-glutamylaminopeptidase, EC 3.4.19.13
   H2O + GSH → L-Glutamate + Cys-Gly  (cytosol)
   Genes: NZ_CP004387_1_117918_116449

glutathione biosynthesis
1. L-Glutamate:L-cysteine gamma-ligase (ADP-forming), EC 6.3.2.2
   ATP + L-Glutamate + L-Cysteine → Phosphate + H+ + ADP + gamma-Glutamylcysteine  (cytosol)
   Genes: NZ_CP004387_1_441642_440155
2. gamma-L-Glutamyl-L-cysteine:glycine ligase (ADP-forming), EC 6.3.2.3
   ATP + Glycine + gamma-Glutamylcysteine → Phosphate + H+ + ADP + GSH  (cytosol)
   Genes: NZ_CP004387_1_4005156_4006079

ophthalmate biosynthesis
1. L-Glutamate:L-cysteine gamma-ligase (ADP-forming), EC 6.3.2.2
   ATP + L-Glutamate + L-Cysteine → Phosphate + H+ + ADP + gamma-Glutamylcysteine  (cytosol)
   Genes: NZ_CP004387_1_441642_440155
2. gamma-L-Glutamyl-L-cysteine:glycine ligase (ADP-forming), EC 6.3.2.3
   ATP + Glycine + gamma-Glutamylcysteine → Phosphate + H+ + ADP + GSH  (cytosol)
   Genes: NZ_CP004387_1_4005156_4006079

oxalate degradation VI
1. oxalyl-CoA carboxy-lyase (formyl-CoA-forming), EC 4.1.1.8
   H+ + Oxalyl-CoA → CO2 + Formyl-CoA  (cytosol)
2. Formyl-CoA hydrolase, EC 3.1.2.10
   H2O + Formyl-CoA → 2 H+ + CoA + Formate  (cytosol)

cyanide detoxification II
1. Formamide amidohydrolase, EC 3.5.1.49
   H2O + Formamide → NH3 + Formate  (cytosol)
   Genes: NZ_CP004387_1_3134044_3132842

dissimilatory sulfate reduction I (to hydrogen sufide))
1. ATP:sulfate adenylyltransferase, EC 2.7.7.4
   ATP + Sulfate ⇌ PPi + APS  (cytosol)
   Genes: NZ_CP004387_1_2317683_2316370 and NZ_CP004387_1_2318721_2317810
2. ATP:selenate adenylyltransferase, EC 2.7.7.4
   ATP + Selenate → PPi + H+ + Adenylylselenate  (cytosol)
   Genes: NZ_CP004387_1_2317683_2316370 and NZ_CP004387_1_2318721_2317810

sulfite oxidation III
1. ATP:sulfate adenylyltransferase, EC 2.7.7.4
   ATP + Sulfate ⇌ PPi + APS  (cytosol)
   Genes: NZ_CP004387_1_2317683_2316370 and NZ_CP004387_1_2318721_2317810
2. ATP:selenate adenylyltransferase, EC 2.7.7.4
   ATP + Selenate → PPi + H+ + Adenylylselenate  (cytosol)
   Genes: NZ_CP004387_1_2317683_2316370 and NZ_CP004387_1_2318721_2317810

5,6-dimethylbenzimidazole biosynthesis I (aerobic)
1. ATP:riboflavin 5'-phosphotransferase, EC 2.7.1.26
   Riboflavin + ATP → H+ + ADP + FMN  (cytosol)

roseoflavin biosynthesis
1. ATP:riboflavin 5'-phosphotransferase, EC 2.7.1.26
   Riboflavin + ATP → H+ + ADP + FMN  (cytosol)

arginine dependent acid resistance
1. L-arginine carboxy-lyase (agmatine-forming), EC 4.1.1.19
   H+ + L-Arginine → CO2 + Agmatine  (cytosol)
   Genes: NZ_CP004387_1_3788072_3786183

L-arginine degradation III (arginine decarboxylase/agmatinase pathway)
1. L-arginine carboxy-lyase (agmatine-forming), EC 4.1.1.19
   H+ + L-Arginine → CO2 + Agmatine  (cytosol)
   Genes: NZ_CP004387_1_3788072_3786183

putrescine biosynthesis I
1. L-arginine carboxy-lyase (agmatine-forming), EC 4.1.1.19
   H+ + L-Arginine → CO2 + Agmatine  (cytosol)
   Genes: NZ_CP004387_1_3788072_3786183

D-cycloserine biosynthesis
1. acetyl-CoA:L-serine O-acetyltransferase, EC 2.3.1.30
   Acetyl-CoA + L-Serine → CoA + O-Acetyl-L-serine  (cytosol)
   Genes: NZ_CP004387_1_775997_776641

N-3-oxalyl-L-2,3-diaminopropanoate biosynthesis
1. acetyl-CoA:L-serine O-acetyltransferase, EC 2.3.1.30
   Acetyl-CoA + L-Serine → CoA + O-Acetyl-L-serine  (cytosol)
   Genes: NZ_CP004387_1_775997_776641

vancomycin resistance II
1. serine racemase, EC 5.1.1.10, 5.1.1.18
   L-Serine ⇌ D-Serine  (cytosol)
2. D-Ala-D-Ala dipeptidase, EC 3.4.13.22
   H2O + Ala-Ala → 2 D-Alanine  (cytosol)

PWY-8140
1. serine racemase, EC 5.1.1.10, 5.1.1.18
   L-Serine ⇌ D-Serine  (cytosol)

betanidin degradation
1. methanol:hydrogen-peroxide oxidoreductase, EC 1.11.1.6, 1.11.1.21
   H2O2 + Methanol → 2 H2O + Formaldehyde  (cytosol)
   Genes: NZ_CP004387_1_3880173_3878752

matairesinol biosynthesis
1. methanol:hydrogen-peroxide oxidoreductase, EC 1.11.1.6, 1.11.1.21
   H2O2 + Methanol → 2 H2O + Formaldehyde  (cytosol)
   Genes: NZ_CP004387_1_3880173_3878752

sesamin biosynthesis
1. methanol:hydrogen-peroxide oxidoreductase, EC 1.11.1.6, 1.11.1.21
   H2O2 + Methanol → 2 H2O + Formaldehyde  (cytosol)
   Genes: NZ_CP004387_1_3880173_3878752

justicidin B biosynthesis
1. methanol:hydrogen-peroxide oxidoreductase, EC 1.11.1.6, 1.11.1.21
   H2O2 + Methanol → 2 H2O + Formaldehyde  (cytosol)
   Genes: NZ_CP004387_1_3880173_3878752

baicalein degradation (hydrogen peroxide detoxification)
1. methanol:hydrogen-peroxide oxidoreductase, EC 1.11.1.6, 1.11.1.21
   H2O2 + Methanol → 2 H2O + Formaldehyde  (cytosol)
   Genes: NZ_CP004387_1_3880173_3878752

luteolin triglucuronide degradation
1. methanol:hydrogen-peroxide oxidoreductase, EC 1.11.1.6, 1.11.1.21
   H2O2 + Methanol → 2 H2O + Formaldehyde  (cytosol)
   Genes: NZ_CP004387_1_3880173_3878752

xanthommatin biosynthesis
1. methanol:hydrogen-peroxide oxidoreductase, EC 1.11.1.6, 1.11.1.21
   H2O2 + Methanol → 2 H2O + Formaldehyde  (cytosol)
   Genes: NZ_CP004387_1_3880173_3878752

formaldehyde oxidation IV (thiol-independent)
1. Formaldehyde:NAD+ oxidoreductase, EC 1.2.1.46
   H2O + NAD + Formaldehyde → 2 H+ + NADH + Formate  (cytosol)
   Genes: NZ_CP004387_1_1556265_1557752 or NZ_CP004387_1_1605592_1607118 or NZ_CP004387_1_773321_771864

thiamine salvage I
1. ATP:thiamin-phosphate phosphotransferase, EC 2.7.4.16
   H+ + ATP + Thiamine phosphate → TPP + ADP  (cytosol)

L-ascorbate degradation III
1. rxn02280, EC 1.11.1.11
   2 H+ + 2 Ascorbate radical → L-Ascorbate + Dehydroascorbate  (cytosol)
2. L-Ascorbate:hydrogen-peroxide oxidoreductase, EC 1.11.1.11
   H2O2 + L-Ascorbate → 2 H2O + Dehydroascorbate  (cytosol)

L-ascorbate degradation II (bacterial, aerobic)
1. rxn02280, EC 1.11.1.11
   2 H+ + 2 Ascorbate radical → L-Ascorbate + Dehydroascorbate  (cytosol)
2. L-Ascorbate:hydrogen-peroxide oxidoreductase, EC 1.11.1.11
   H2O2 + L-Ascorbate → 2 H2O + Dehydroascorbate  (cytosol)

S-methyl-L-methionine cycle
1. S-Adenosyl-L-methionine:L-methionine S-methyltransferase, EC 2.1.1.12
   L-Methionine + S-Adenosyl-L-methionine ⇌ S-Adenosyl-homocysteine + S-Methyl-L-methionine  (cytosol)
   Genes: NZ_CP004387_1_227649_228827
2. S-Adenosyl-L-methionine:L-methionine S-methyltransferase, EC 2.1.1.12
   S-Adenosyl-L-methionine + Selenomethionine → S-Adenosyl-homocysteine + Se-Methylselenomethionine  (cytosol)
   Genes: NZ_CP004387_1_227649_228827

seleno-amino acid detoxification and volatilization II
1. S-Adenosyl-L-methionine:L-methionine S-methyltransferase, EC 2.1.1.12
   L-Methionine + S-Adenosyl-L-methionine ⇌ S-Adenosyl-homocysteine + S-Methyl-L-methionine  (cytosol)
   Genes: NZ_CP004387_1_227649_228827
2. S-Adenosyl-L-methionine:L-methionine S-methyltransferase, EC 2.1.1.12
   S-Adenosyl-L-methionine + Selenomethionine → S-Adenosyl-homocysteine + Se-Methylselenomethionine  (cytosol)
   Genes: NZ_CP004387_1_227649_228827

L-tyrosine degradation II
1. L-Tryptophan:2-oxoglutarate aminotransferase, EC 2.6.1.1, 2.6.1.57, 2.6.1.27
   2-Oxoglutarate + L-Tryptophan ⇌ L-Glutamate + Indolepyruvate  (cytosol)
   Genes: NZ_CP004387_1_2312459_2313628 or NZ_CP004387_1_766804_765707
2. 5-Hydroxy-L-tryptophan:2-oxoglutarate aminotransferase, EC 2.6.1.1, 2.6.1.57, 2.6.1.27
   2-Oxoglutarate + 5-Hydroxy-L-tryptophan ⇌ L-Glutamate + 5-Hydroxyindolepyruvate  (cytosol)
   Genes: NZ_CP004387_1_2312459_2313628 or NZ_CP004387_1_766804_765707

4-hydroxyphenylpyruvate biosynthesis
1. L-Tryptophan:2-oxoglutarate aminotransferase, EC 2.6.1.1, 2.6.1.57, 2.6.1.27
   2-Oxoglutarate + L-Tryptophan ⇌ L-Glutamate + Indolepyruvate  (cytosol)
   Genes: NZ_CP004387_1_2312459_2313628 or NZ_CP004387_1_766804_765707
2. 5-Hydroxy-L-tryptophan:2-oxoglutarate aminotransferase, EC 2.6.1.1, 2.6.1.57, 2.6.1.27
   2-Oxoglutarate + 5-Hydroxy-L-tryptophan ⇌ L-Glutamate + 5-Hydroxyindolepyruvate  (cytosol)
   Genes: NZ_CP004387_1_2312459_2313628 or NZ_CP004387_1_766804_765707

L-tyrosine degradation IV (to 4-methylphenol)
1. L-Tryptophan:2-oxoglutarate aminotransferase, EC 2.6.1.1, 2.6.1.57, 2.6.1.27
   2-Oxoglutarate + L-Tryptophan ⇌ L-Glutamate + Indolepyruvate  (cytosol)
   Genes: NZ_CP004387_1_2312459_2313628 or NZ_CP004387_1_766804_765707
2. 5-Hydroxy-L-tryptophan:2-oxoglutarate aminotransferase, EC 2.6.1.1, 2.6.1.57, 2.6.1.27
   2-Oxoglutarate + 5-Hydroxy-L-tryptophan ⇌ L-Glutamate + 5-Hydroxyindolepyruvate  (cytosol)
   Genes: NZ_CP004387_1_2312459_2313628 or NZ_CP004387_1_766804_765707

atromentin biosynthesis
1. L-Tryptophan:2-oxoglutarate aminotransferase, EC 2.6.1.1, 2.6.1.57, 2.6.1.27
   2-Oxoglutarate + L-Tryptophan ⇌ L-Glutamate + Indolepyruvate  (cytosol)
   Genes: NZ_CP004387_1_2312459_2313628 or NZ_CP004387_1_766804_765707
2. 5-Hydroxy-L-tryptophan:2-oxoglutarate aminotransferase, EC 2.6.1.1, 2.6.1.57, 2.6.1.27
   2-Oxoglutarate + 5-Hydroxy-L-tryptophan ⇌ L-Glutamate + 5-Hydroxyindolepyruvate  (cytosol)
   Genes: NZ_CP004387_1_2312459_2313628 or NZ_CP004387_1_766804_765707

L-tyrosine degradation I
1. L-Tryptophan:2-oxoglutarate aminotransferase, EC 2.6.1.1, 2.6.1.57, 2.6.1.27
   2-Oxoglutarate + L-Tryptophan ⇌ L-Glutamate + Indolepyruvate  (cytosol)
   Genes: NZ_CP004387_1_2312459_2313628 or NZ_CP004387_1_766804_765707
2. 5-Hydroxy-L-tryptophan:2-oxoglutarate aminotransferase, EC 2.6.1.1, 2.6.1.57, 2.6.1.27
   2-Oxoglutarate + 5-Hydroxy-L-tryptophan ⇌ L-Glutamate + 5-Hydroxyindolepyruvate  (cytosol)
   Genes: NZ_CP004387_1_2312459_2313628 or NZ_CP004387_1_766804_765707

vancomycin resistance I
1. (R)-Lactate:NAD+ oxidoreductase, EC 1.1.1.28
   NAD + D-Lactate ⇌ H+ + Pyruvate + NADH  (cytosol)
2. D-Ala-D-Ala dipeptidase, EC 3.4.13.22
   H2O + Ala-Ala → 2 D-Alanine  (cytosol)

PWY-8274
1. (R)-Lactate:NAD+ oxidoreductase, EC 1.1.1.28
   NAD + D-Lactate ⇌ H+ + Pyruvate + NADH  (cytosol)

coenzyme B biosynthesis
1. Isocitrate:NAD+ oxidoreductase (decarboxylating), EC 1.1.1.286, 1.1.1.41
   NAD + Isocitrate → CO2 + NADH + 2-Oxoglutarate  (cytosol)

L-lysine biosynthesis V
1. Isocitrate:NAD+ oxidoreductase (decarboxylating), EC 1.1.1.286, 1.1.1.41
   NAD + Isocitrate → CO2 + NADH + 2-Oxoglutarate  (cytosol)
2. L-2-Aminoadipate:2-oxoglutarate aminotransferase, EC 2.6.1.39
   2-Oxoglutarate + L-2-Aminoadipate ⇌ L-Glutamate + 2-Oxoadipate  (cytosol)

1,2-dichloroethane degradation
1. Acetaldehyde:NADP+ oxidoreductase, EC 1.2.1.4
   H2O + NADP + Acetaldehyde → 2 H+ + NADPH + Acetate  (cytosol)
   Genes: NZ_CP004387_1_1556280_1557737 or NZ_CP004387_1_1605592_1607118 or NZ_CP004387_1_773351_771888
2. 6-Oxohexanoate:NADP oxidoreductase, EC 1.2.1.4
   H2O + NADP + 6-Oxohexanoate ⇌ 2 H+ + NADPH + Adipate  (cytosol)
   Genes: NZ_CP004387_1_1556292_1557737 or NZ_CP004387_1_1605592_1607118 or NZ_CP004387_1_773321_771864

4-aminobutanoate degradation IV
1. Succinate-semialdehyde:NAD+ oxidoreductase, EC 1.2.1.24
   H2O + NAD + 4-Oxobutanoate → 2 H+ + NADH + Succinate  (cytosol)
   Genes: NZ_CP004387_1_1313383_1312028 or NZ_CP004387_1_1556292_1557737 or NZ_CP004387_1_1605592_1607118 or NZ_CP004387_1_2756613_2758019 or NZ_CP004387_1_773321_771885

4-aminobutanoate degradation I
1. Succinate-semialdehyde:NAD+ oxidoreductase, EC 1.2.1.24
   H2O + NAD + 4-Oxobutanoate → 2 H+ + NADH + Succinate  (cytosol)
   Genes: NZ_CP004387_1_1313383_1312028 or NZ_CP004387_1_1556292_1557737 or NZ_CP004387_1_1605592_1607118 or NZ_CP004387_1_2756613_2758019 or NZ_CP004387_1_773321_771885
2. beta-alanine:2-oxoglutarate aminotransferase, EC 2.6.1.120
   2-Oxoglutarate + beta-Alanine ⇌ L-Glutamate + 3-Oxopropanoate  (cytosol)
   Genes: NZ_CP004387_1_1332490_1331375

N-methylpyrrolidone degradation
1. Succinate-semialdehyde:NAD+ oxidoreductase, EC 1.2.1.24
   H2O + NAD + 4-Oxobutanoate → 2 H+ + NADH + Succinate  (cytosol)
   Genes: NZ_CP004387_1_1313383_1312028 or NZ_CP004387_1_1556292_1557737 or NZ_CP004387_1_1605592_1607118 or NZ_CP004387_1_2756613_2758019 or NZ_CP004387_1_773321_771885

4-hydroxyphenylacetate degradation
1. Succinate-semialdehyde:NADP+ oxidoreductase, EC 1.2.1.79
   H2O + NADP + 4-Oxobutanoate → 2 H+ + NADPH + Succinate  (cytosol)
   Genes: NZ_CP004387_1_1313383_1312028 or NZ_CP004387_1_1556292_1557737 or NZ_CP004387_1_1605592_1607118 or NZ_CP004387_1_2756649_2758028 or NZ_CP004387_1_732242_733525 or NZ_CP004387_1_773321_771885
2. 5-carboxymethyl-2-hydroxymuconic-semialdehyde:NAD+ oxidoreductase, EC 1.2.1.60
   H2O + NAD + 5-Carboxymethyl-2-hydroxymuconic semialdehyde ⇌ 2 H+ + NADH + 5-Carboxymethyl-2-hydroxymuconate  (cytosol)
   Genes: NZ_CP004387_1_1556280_1557737 or NZ_CP004387_1_1605592_1607118 or NZ_CP004387_1_2840648_2839215 or NZ_CP004387_1_773321_771885

nicotine degradation I (pyridine pathway)
1. Succinate-semialdehyde:NADP+ oxidoreductase, EC 1.2.1.79
   H2O + NADP + 4-Oxobutanoate → 2 H+ + NADPH + Succinate  (cytosol)
   Genes: NZ_CP004387_1_1313383_1312028 or NZ_CP004387_1_1556292_1557737 or NZ_CP004387_1_1605592_1607118 or NZ_CP004387_1_2756649_2758028 or NZ_CP004387_1_732242_733525 or NZ_CP004387_1_773321_771885
2. beta-alanine:2-oxoglutarate aminotransferase, EC 2.6.1.120
   2-Oxoglutarate + beta-Alanine ⇌ L-Glutamate + 3-Oxopropanoate  (cytosol)
   Genes: NZ_CP004387_1_1332490_1331375

4-aminobutanoate degradation II
1. Succinate-semialdehyde:NADP+ oxidoreductase, EC 1.2.1.79
   H2O + NADP + 4-Oxobutanoate → 2 H+ + NADPH + Succinate  (cytosol)
   Genes: NZ_CP004387_1_1313383_1312028 or NZ_CP004387_1_1556292_1557737 or NZ_CP004387_1_1605592_1607118 or NZ_CP004387_1_2756649_2758028 or NZ_CP004387_1_732242_733525 or NZ_CP004387_1_773321_771885
2. beta-alanine:2-oxoglutarate aminotransferase, EC 2.6.1.120
   2-Oxoglutarate + beta-Alanine ⇌ L-Glutamate + 3-Oxopropanoate  (cytosol)
   Genes: NZ_CP004387_1_1332490_1331375

nicotine degradation II (pyrrolidine pathway)
1. Succinate-semialdehyde:NADP+ oxidoreductase, EC 1.2.1.79
   H2O + NADP + 4-Oxobutanoate → 2 H+ + NADPH + Succinate  (cytosol)
   Genes: NZ_CP004387_1_1313383_1312028 or NZ_CP004387_1_1556292_1557737 or NZ_CP004387_1_1605592_1607118 or NZ_CP004387_1_2756649_2758028 or NZ_CP004387_1_732242_733525 or NZ_CP004387_1_773321_771885

jadomycin biosynthesis
1. Acetyl-CoA:carbon-dioxide ligase (ADP-forming), EC 6.4.1.2
   ATP + H2CO3 + Acetyl-CoA → Phosphate + H+ + ADP + Malonyl-CoA  (cytosol)
   Genes: NZ_CP004387_1_1837628_1838485 and (NZ_CP004387_1_1926837_1925233 or NZ_CP004387_1_2286359_2287972 or NZ_CP004387_1_2725155_2724211)

L-cysteine degradation II
1. L-Cysteine hydrogen-sulfide-lyase (deaminating; pyruvate-forming), EC 4.4.1.1, 4.2.1.15
   H2O + L-Cysteine → H+ + NH3 + Pyruvate + H2S  (cytosol)
   Genes: NZ_CP004387_1_1842771_1843877 or NZ_CP004387_1_3872902_3871640

nitrate reduction V (assimilatory)
1. Nitrite reductase (NAD(P)H), EC 1.7.1.4, 1.6.6.4
   5 H+ + Nitrite + 3 NADPH → 2 H2O + NH3 + 3 NADP  (cytosol)
   Genes: NZ_CP004387_1_1954567_1957110

nitrate reduction II (assimilatory)
1. nitrite:NAD+ oxidoreductase, EC 1.7.1.1, 1.6.6.1
   H+ + NADH + Nitrate → H2O + Nitrite + NAD  (cytosol)
   Genes: NZ_CP004387_1_1958730_1961345
2. Ammonia:ferredoxin oxidoreductase, EC 1.7.7.1
   8 H+ + Nitrite + 6 Reducedferredoxin → 2 H2O + NH3 + 6 Oxidizedferredoxin  (cytosol)

2-nitrobenzoate degradation II
1. Anthranilate,NADH:oxygen oxidoreductase (1,2-hydroxylating, deaminating, decarboxylating), EC 1.14.12.1
   3 H+ + O2 + NADH + Anthranilate → CO2 + NH3 + NAD + Catechol  (cytosol)
   Genes: NZ_CP004387_1_1550390_1551664 or NZ_CP004387_1_3028038_3029114
2. Anthranilate,NADPH:oxygen oxidoreductase (1,2-hydroxylating, deaminating, decarboxylating), EC 1.14.12.1
   3 H+ + O2 + NADPH + Anthranilate → CO2 + NH3 + NADP + Catechol  (cytosol)
   Genes: NZ_CP004387_1_1550390_1551664 or NZ_CP004387_1_3028038_3029114

anthranilate degradation I (aerobic)
1. Anthranilate,NADH:oxygen oxidoreductase (1,2-hydroxylating, deaminating, decarboxylating), EC 1.14.12.1
   3 H+ + O2 + NADH + Anthranilate → CO2 + NH3 + NAD + Catechol  (cytosol)
   Genes: NZ_CP004387_1_1550390_1551664 or NZ_CP004387_1_3028038_3029114
2. Anthranilate,NADPH:oxygen oxidoreductase (1,2-hydroxylating, deaminating, decarboxylating), EC 1.14.12.1
   3 H+ + O2 + NADPH + Anthranilate → CO2 + NH3 + NADP + Catechol  (cytosol)
   Genes: NZ_CP004387_1_1550390_1551664 or NZ_CP004387_1_3028038_3029114

3-oxoadipate degradation
1. Succinyl-CoA:acetyl-CoA C-acyltransferase, EC 2.3.1.16
   CoA + 3-Oxoadipyl-CoA → Acetyl-CoA + Succinyl-CoA  (cytosol)
2. Succinyl-CoA:3-oxoadipate CoA-transferase, EC 2.8.3.6
   Succinyl-CoA + 3-Oxoadipate ⇌ Succinate + 3-Oxoadipyl-CoA  (cytosol)
   Genes: NZ_CP004387_1_125771_124443

4-methylcatechol degradation (ortho cleavage)
1. Succinyl-CoA:acetyl-CoA C-acyltransferase, EC 2.3.1.16
   CoA + 3-Oxoadipyl-CoA → Acetyl-CoA + Succinyl-CoA  (cytosol)
2. Succinyl-CoA:3-oxoadipate CoA-transferase, EC 2.8.3.6
   Succinyl-CoA + 3-Oxoadipate ⇌ Succinate + 3-Oxoadipyl-CoA  (cytosol)
   Genes: NZ_CP004387_1_125771_124443

thiosulfate oxidation I (to tetrathionate)
1. hydrogen-sulfide:NADP+ oxidoreductase, EC 1.8.1.2
   3 H+ + 3 NADPH + Sulfite → 3 H2O + 3 NADP + H2S  (cytosol)

homoglutathione biosynthesis
1. L-Glutamate:L-cysteine gamma-ligase (ADP-forming), EC 6.3.2.2
   ATP + L-Glutamate + L-Cysteine → Phosphate + H+ + ADP + gamma-Glutamylcysteine  (cytosol)
   Genes: NZ_CP004387_1_441642_440155

ergothioneine biosynthesis I (bacteria)
1. L-Glutamate:L-cysteine gamma-ligase (ADP-forming), EC 6.3.2.2
   ATP + L-Glutamate + L-Cysteine → Phosphate + H+ + ADP + gamma-Glutamylcysteine  (cytosol)
   Genes: NZ_CP004387_1_441642_440155

L-cysteine degradation III
1. L-Cysteine:2-oxoglutarate aminotransferase, EC 2.6.1.1
   2-Oxoglutarate + L-Cysteine ⇌ L-Glutamate + Mercaptopyruvate  (cytosol)
   Genes: NZ_CP004387_1_2312450_2313616 or NZ_CP004387_1_766804_765707

L-cysteine biosynthesis VIII (Thermococcus kodakarensis)
1. O3-acetyl-L-serine:hydrogen-sulfide 2-amino-2-carboxyethyltransferase, EC 2.5.1.47
   O-Acetyl-L-serine + H2S → Acetate + L-Cysteine  (cytosol)
   Genes: NZ_CP004387_1_2812254_2811754

PWY3
1. L-cysteinylglycine dipeptidase, EC 3.4.11.1, 3.4.1.1
   H2O + Cys-Gly → Glycine + L-Cysteine  (cytosol)
   Genes: NZ_CP004387_1_757253_755775
2. rxn12003, EC 3.4.11.1, 3.4.1.1
   H2O + R-S-Cysteinylglycine ⇌ H+ + Glycine + R-S-Alanine  (cytosol)
   Genes: NZ_CP004387_1_757253_755775

PWY-8120
1. beta-alanine:2-oxoglutarate aminotransferase, EC 2.6.1.120
   2-Oxoglutarate + beta-Alanine ⇌ L-Glutamate + 3-Oxopropanoate  (cytosol)
   Genes: NZ_CP004387_1_1332490_1331375
2. 3-hydroxypropionate:NADP+ oxidoreductase, EC 1.1.1.298
   H+ + NADPH + 3-Oxopropanoate → NADP + Hydracrylic acid  (cytosol)
   Genes: NZ_CP004387_1_919701_920288

glycine biosynthesis I
1. 5,10-Methylenetetrahydrofolate:glycine hydroxymethyltransferase, EC 2.1.2.1
   H2O + Glycine + 5-10-Methylenetetrahydrofolate ⇌ L-Serine + Tetrahydrofolate  (cytosol)
   Genes: NZ_CP004387_1_3508353_3507109
2. 5,10-methylenetetrahydromethanopterin:glycine hydroxymethyltransferase, EC 2.1.2.1
   L-Serine + H4MPT → H2O + Glycine + 5,10-Methylenetetrahydromethanopterin  (cytosol)
   Genes: NZ_CP004387_1_3508353_3507109 Closed in the default model.

photorespiration
1. 5,10-Methylenetetrahydrofolate:glycine hydroxymethyltransferase, EC 2.1.2.1
   H2O + Glycine + 5-10-Methylenetetrahydrofolate ⇌ L-Serine + Tetrahydrofolate  (cytosol)
   Genes: NZ_CP004387_1_3508353_3507109
2. 5,10-methylenetetrahydromethanopterin:glycine hydroxymethyltransferase, EC 2.1.2.1
   L-Serine + H4MPT → H2O + Glycine + 5,10-Methylenetetrahydromethanopterin  (cytosol)
   Genes: NZ_CP004387_1_3508353_3507109 Closed in the default model.

glycine betaine degradation II (mammalian)
1. 5,10-Methylenetetrahydrofolate:glycine hydroxymethyltransferase, EC 2.1.2.1
   H2O + Glycine + 5-10-Methylenetetrahydrofolate ⇌ L-Serine + Tetrahydrofolate  (cytosol)
   Genes: NZ_CP004387_1_3508353_3507109
2. 5,10-methylenetetrahydromethanopterin:glycine hydroxymethyltransferase, EC 2.1.2.1
   L-Serine + H4MPT → H2O + Glycine + 5,10-Methylenetetrahydromethanopterin  (cytosol)
   Genes: NZ_CP004387_1_3508353_3507109 Closed in the default model.

photorespiration III
1. 5,10-Methylenetetrahydrofolate:glycine hydroxymethyltransferase, EC 2.1.2.1
   H2O + Glycine + 5-10-Methylenetetrahydrofolate ⇌ L-Serine + Tetrahydrofolate  (cytosol)
   Genes: NZ_CP004387_1_3508353_3507109
2. 5,10-methylenetetrahydromethanopterin:glycine hydroxymethyltransferase, EC 2.1.2.1
   L-Serine + H4MPT → H2O + Glycine + 5,10-Methylenetetrahydromethanopterin  (cytosol)
   Genes: NZ_CP004387_1_3508353_3507109 Closed in the default model.

L-methionine salvage from L-homocysteine
1. 5-Methyltetrahydrofolate:L-homocysteine S-methyltransferase, EC 2.1.1.13
   Homocysteine + 5-Methyltetrahydrofolate → L-Methionine + Tetrahydrofolate  (cytosol)
   Genes: NZ_CP004387_1_2038803_2035222
2. 5-methyltetrahydropteroyltri-L-glutamate:L-selenohomocysteine Se-methyltransferase, EC 2.1.1.14
   5-Methyltetrahydropteroyltri-L-glutamate + Selenohomocysteine ⇌ Tetrahydropteroyltri-L-glutamate + Selenomethionine  (cytosol)
   Genes: NZ_CP004387_1_1457888_1455609 or NZ_CP004387_1_2038803_2035222

pyrimidine nucleobases salvage I
1. UMP:diphosphate phospho-alpha-D-ribosyltransferase, EC 2.4.2.9
   PRPP + Uracil → PPi + H+ + UMP  (cytosol)

anthranilate degradation III (anaerobic)
1. Anthranilate:CoA ligase (AMP-forming), EC 6.2.1.32
   ATP + CoA + Anthranilate → PPi + AMP + Anthranilyl-CoA  (cytosol)
2. N-Methylanthranilate:CoA ligase (AMP-forming), EC 6.2.1.32
   ATP + CoA + N-Methylanthranilate → PPi + AMP + N-Methylanthraniloyl-CoA  (cytosol)

2-heptyl-3-hydroxy-4(1H)-quinolone biosynthesis
1. Anthranilate:CoA ligase (AMP-forming), EC 6.2.1.32
   ATP + CoA + Anthranilate → PPi + AMP + Anthranilyl-CoA  (cytosol)
2. N-Methylanthranilate:CoA ligase (AMP-forming), EC 6.2.1.32
   ATP + CoA + N-Methylanthranilate → PPi + AMP + N-Methylanthraniloyl-CoA  (cytosol)

aurachin RE biosynthesis
1. Anthranilate:CoA ligase (AMP-forming), EC 6.2.1.32
   ATP + CoA + Anthranilate → PPi + AMP + Anthranilyl-CoA  (cytosol)
2. N-Methylanthranilate:CoA ligase (AMP-forming), EC 6.2.1.32
   ATP + CoA + N-Methylanthranilate → PPi + AMP + N-Methylanthraniloyl-CoA  (cytosol)

aurachin A, B, C and D biosynthesis
1. Anthranilate:CoA ligase (AMP-forming), EC 6.2.1.32
   ATP + CoA + Anthranilate → PPi + AMP + Anthranilyl-CoA  (cytosol)
2. N-Methylanthranilate:CoA ligase (AMP-forming), EC 6.2.1.32
   ATP + CoA + N-Methylanthranilate → PPi + AMP + N-Methylanthraniloyl-CoA  (cytosol)

acridone alkaloid biosynthesis
1. chorismate pyruvate-lyase (amino-accepting; anthranilate-forming), EC 4.1.3.27
   NH3 + Chorismate → H2O + H+ + Pyruvate + Anthranilate  (cytosol)
   Genes: NZ_CP004387_1_3199567_3197945 and NZ_CP004387_1_3271473_3270019
2. Chorismate pyruvate-lyase (amino-accepting), EC 4.1.3.27
   L-Glutamine + Chorismate → H+ + Pyruvate + L-Glutamate + Anthranilate  (cytosol)
   Genes: NZ_CP004387_1_3199567_3197945 and NZ_CP004387_1_3271473_3270019

glycerol degradation II
1. ATP:glycerone phosphotransferase, EC 2.7.1.29
   ATP + Glycerone → H+ + ADP + Glycerone-phosphate  (cytosol)

phosphatidylcholine resynthesis via glycerophosphocholine
1. sn-Glycero-3-phosphocholine glycerophosphohydrolase, EC 3.1.4.46
   H2O + Glycerophosphocholine → H+ + Choline + Glycerol-3-phosphate  (cytosol)
2. sn-Glycero-3-phosphoethanolamine glycerophosphohydrolase, EC 3.1.4.46
   H2O + Glycerophosphoethanolamine → H+ + Glycerol-3-phosphate + Aminoethanol  (cytosol)

PRPP biosynthesis
1. ATP:D-ribose-5-phosphate diphosphotransferase, EC 2.7.6.1
   ATP + ribose-5-phosphate → H+ + AMP + PRPP  (cytosol)
   Genes: NZ_CP004387_1_2989846_2990775
2. ATP:D-ribose-5-phosphate diphosphotransferase, EC 2.7.6.1
   ATP + alpha-D-Ribose 5-phosphate → H+ + AMP + PRPP  (cytosol)
   Genes: NZ_CP004387_1_2989846_2990775

pyrimidine ribonucleosides salvage II
1. Uridine ribohydrolase, EC 3.2.2.3
   H2O + Uridine ⇌ Uracil + D-Ribose  (cytosol)
   Genes: NZ_CP004387_1_3725672_3723903
2. Uridine ribohydrolase, EC 3.2.2.3
   H2O + Uridine ⇌ Uracil + beta-D-Ribofuranose  (cytosol)
   Genes: NZ_CP004387_1_3725672_3723903

pyrimidine ribonucleosides salvage III
1. Uridine ribohydrolase, EC 3.2.2.3
   H2O + Uridine ⇌ Uracil + D-Ribose  (cytosol)
   Genes: NZ_CP004387_1_3725672_3723903
2. Uridine ribohydrolase, EC 3.2.2.3
   H2O + Uridine ⇌ Uracil + beta-D-Ribofuranose  (cytosol)
   Genes: NZ_CP004387_1_3725672_3723903

canavanine biosynthesis
1. L-Citrulline:L-aspartate ligase (AMP-forming), EC 6.3.4.5
   ATP + Citrulline + L-Aspartate → PPi + 2 H+ + AMP + L-Argininosuccinate  (cytosol)
   Genes: NZ_CP004387_1_2711419_2710253
2. 2-(Nomega-L-arginino)succinate arginine-lyase (fumarate-forming), EC 4.3.2.1
   L-Argininosuccinate ⇌ Fumarate + L-Arginine  (cytosol)
   Genes: NZ_CP004387_1_266505_265165

cannabinoid biosynthesis
1. Butanoate:CoA ligase (AMP-forming), EC 6.2.1.3
   ATP + CoA + Butyrate → PPi + H+ + AMP + Butyryl-CoA  (cytosol)

AC-BUT-COATRANS
1. Butanoyl-CoA:acetate CoA-transferase, EC 2.8.3.1, 2.8.3.8
   Acetate + Butyryl-CoA ⇌ Acetyl-CoA + Butyrate  (cytosol)
   Genes: NZ_CP004387_1_125069_124416 and NZ_CP004387_1_125774_125091

aldoxime degradation
1. Nicotinamide amidohydrolase, EC 3.5.1.19
   H2O + Nicotinamide → NH3 + Niacin  (cytosol)

4-hydroxybenzoate biosynthesis IV (plants)
1. 4-hydroxybenzaldehyde:NAD+ oxidoreductase, EC 1.2.1.28
   H2O + NAD + p-Hydroxybenzaldehyde ⇌ 2 H+ + NADH + 4-Hydroxybenzoate  (cytosol)
   Genes: NZ_CP004387_1_1313383_1312004 or NZ_CP004387_1_1556265_1557752 or NZ_CP004387_1_1605592_1607118 or NZ_CP004387_1_2756613_2758019 or NZ_CP004387_1_773321_771885
2. 3-hydroxybenzaldehyde:NAD+ oxidoreductase, EC 1.2.1.28
   H2O + NAD + 3-Hydroxybenzaldehyde ⇌ 2 H+ + NADH + 3-Hydroxybenzoate  (cytosol)
   Genes: NZ_CP004387_1_1313383_1312004 or NZ_CP004387_1_1556265_1557752 or NZ_CP004387_1_1605592_1607118 or NZ_CP004387_1_2756613_2758019 or NZ_CP004387_1_773321_771885

4-methylphenol degradation to protocatechuate
1. 4-hydroxybenzoate,NADPH:oxygen oxidoreductase (3-hydroxylating), EC 1.14.13.2
   H+ + O2 + NADPH + 4-Hydroxybenzoate → H2O + NADP + Protocatechuate  (cytosol)

bisphenol A degradation
1. 4-hydroxybenzoate,NADPH:oxygen oxidoreductase (3-hydroxylating), EC 1.14.13.2
   H+ + O2 + NADPH + 4-Hydroxybenzoate → H2O + NADP + Protocatechuate  (cytosol)

polybrominated dihydroxylated diphenyl ethers biosynthesis
1. chorismate pyruvate-lyase (4-hydroxybenzoate-forming), EC 4.1.3.40
   Chorismate → Pyruvate + 4-Hydroxybenzoate  (cytosol)
2. 4-hydroxybenzoate,NADPH:oxygen oxidoreductase (3-hydroxylating), EC 1.14.13.2
   H+ + O2 + NADPH + 4-Hydroxybenzoate → H2O + NADP + Protocatechuate  (cytosol)

spongiadioxin C biosynthesis
1. chorismate pyruvate-lyase (4-hydroxybenzoate-forming), EC 4.1.3.40
   Chorismate → Pyruvate + 4-Hydroxybenzoate  (cytosol)
2. 4-hydroxybenzoate,NADPH:oxygen oxidoreductase (3-hydroxylating), EC 1.14.13.2
   H+ + O2 + NADPH + 4-Hydroxybenzoate → H2O + NADP + Protocatechuate  (cytosol)

phenol degradation II (anaerobic)
1. 4-Hydroxybenzoate:CoA ligase (AMP-forming), EC 6.2.1.27
   ATP + CoA + 4-Hydroxybenzoate → PPi + AMP + 4-Hydroxybenzoyl-CoA  (cytosol)

4-hydroxybenzoate biosynthesis II (bacteria)
1. chorismate pyruvate-lyase (4-hydroxybenzoate-forming), EC 4.1.3.40
   Chorismate → Pyruvate + 4-Hydroxybenzoate  (cytosol)

tetrahydromethanopterin biosynthesis
1. chorismate pyruvate-lyase (4-hydroxybenzoate-forming), EC 4.1.3.40
   Chorismate → Pyruvate + 4-Hydroxybenzoate  (cytosol)
2. 2-amino-4-hydroxy-6-(D-erythro-1,2,3-trihydroxypropyl)-7,8-dihydropteridine glycolaldehyde-lyase, EC 4.1.2.25
   Dihydroneopterin → Glycolaldehyde + 6-hydroxymethyl dihydropterin  (cytosol)

phenolphthiocerol biosynthesis
1. chorismate pyruvate-lyase (4-hydroxybenzoate-forming), EC 4.1.3.40
   Chorismate → Pyruvate + 4-Hydroxybenzoate  (cytosol)

p-HBAD biosynthesis
1. chorismate pyruvate-lyase (4-hydroxybenzoate-forming), EC 4.1.3.40
   Chorismate → Pyruvate + 4-Hydroxybenzoate  (cytosol)

polybrominated phenols biosynthesis
1. chorismate pyruvate-lyase (4-hydroxybenzoate-forming), EC 4.1.3.40
   Chorismate → Pyruvate + 4-Hydroxybenzoate  (cytosol)

terrequinone A biosynthesis
1. L-Tryptophan:phenylpyruvate aminotransferase, EC 2.6.1.28
   L-Tryptophan + Phenylpyruvate ⇌ Indolepyruvate + L-Phenylalanine  (cytosol)
2. methionine--phenylpyruvate transaminase, EC 2.6.1.28
   L-Phenylalanine + 4-methylthio 2-oxobutyrate ⇌ L-Methionine + Phenylpyruvate  (cytosol)

L-citrulline degradation
1. Carbamoyl-phosphate:L-ornithine carbamoyltransferase, EC 2.1.3.3
   Carbamoylphosphate + Ornithine → Phosphate + H+ + Citrulline  (cytosol)
   Genes: NZ_CP004387_1_1331306_1330410

L-ornithine degradation II (Stickland reaction)
1. Carbamoyl-phosphate:L-ornithine carbamoyltransferase, EC 2.1.3.3
   Carbamoylphosphate + Ornithine → Phosphate + H+ + Citrulline  (cytosol)
   Genes: NZ_CP004387_1_1331306_1330410

ARGDEGRAD-PWY2
1. Carbamoyl-phosphate:L-ornithine carbamoyltransferase, EC 2.1.3.3
   Carbamoylphosphate + Ornithine → Phosphate + H+ + Citrulline  (cytosol)
   Genes: NZ_CP004387_1_1331306_1330410

S-methyl-5'-thioadenosine degradation II
1. S-methyl-5'-thioadenosine:phosphate S-methyl-5-thio-alpha-D-ribosyl-transferase, EC 2.4.2.28
   Phosphate + 5-Methylthioadenosine ⇌ Adenine + methylthioribose-1-phosphate  (cytosol)
2. 5-deoxyadenosine phosphorylase, EC 2.4.2.28
   Phosphate + 5'-Deoxyadenosine → Adenine + 5-Deoxyribose-1-phosphate  (cytosol)

benzoate degradation II (aerobic and anaerobic)
1. Benzoate:CoA ligase (AMP-forming), EC 6.2.1.25
   ATP + CoA + Benzoate → PPi + H+ + AMP + Benzoyl-CoA  (cytosol)

aminopropanol phosphate biosynthesis II
1. L-Threonine:NAD+ oxidoreductase, EC 1.1.1.103
   NAD + L-Threonine → H+ + NADH + L-2-Amino-acetoacetate  (cytosol)
   Genes: NZ_CP004387_1_1552247_1553233

Rapoport-Luebering glycolytic shunt
1. 2,3-bisphospho-D-glycerate 2-phosphohydrolase, EC 5.4.2.11, 3.1.3.13
   H2O + DPG → Phosphate + 2 H+ + 3-Phosphoglycerate  (cytosol)
   Genes: NZ_CP004387_1_2409126_2409860
2. 2-Phospho-D-glycerate 2,3-phosphomutase, EC 5.4.2.11, 3.1.3.13
   2-Phospho-D-glycerate ⇌ 3-Phosphoglycerate  (cytosol)
   Genes: NZ_CP004387_1_2409126_2409860

dehydro-D-arabinono-1,4-lactone biosynthesis
1. D-Arabinose:NAD+ 1-oxidoreductase, EC 1.1.1.116
   NAD + D-Arabinose ⇌ H+ + NADH + D-Arabinono-1,4-lactone  (cytosol)
   Genes: NZ_CP004387_1_491464_490730

methylamine degradation II
1. L-Glutamate:methylamine ligase (ADP-forming), EC 6.3.4.12
   ATP + L-Glutamate + Methanamine → Phosphate + H+ + ADP + N5-Methyl-L-glutamine  (cytosol)
   Genes: NZ_CP004387_1_2773371_2774696

terephthalate degradation
1. benzene-1,4-dicarboxylate, NADH:oxygen oxidoreductase (1,2-hydroxylating), EC 1.14.12.15
   H+ + O2 + NADH + Terephthalate → NAD + Terephthalate-1,2-cis-dihydrodiol  (cytosol)
2. (3S,4R)-3,4-dihydroxycyclohexa-1,5-diene-1,4-dicarboxylate:NAD+ oxidoreductase, EC 1.3.1.53, 1.3.1.61
   NAD + Terephthalate-1,2-cis-dihydrodiol → CO2 + NADH + Protocatechuate  (cytosol)

phthalate degradation (aerobic)
1. 3,4-Dihydroxyphthalate carboxy-lyase (3,4-dihydroxybenzoate-forming), EC 4.1.1.69
   H+ + 3,4-Dihydroxyphthalate → CO2 + Protocatechuate  (cytosol)

D-arabitol degradation
1. ATP:D-xylulose 5-phosphotransferase, EC 2.7.1.17
   ATP + D-Lyxulose → H+ + ADP + D-Xylulose5-phosphate  (cytosol)

xylitol degradation
1. Xylitol:NAD+ 2-oxidoreductase (D-xylulose-forming), EC 1.1.1.9
   NAD + Xylitol ⇌ H+ + NADH + D-Lyxulose  (cytosol)
2. ATP:D-xylulose 5-phosphotransferase, EC 2.7.1.17
   ATP + D-Lyxulose → H+ + ADP + D-Xylulose5-phosphate  (cytosol)